Serratia_liquefaciens_S38_bc38__testmultiplegenomes_RAST_fbamodel_SEED_model (TheMEMOLab/SalmonMicrobialGenomeAtlas_SMGA), a genome-scale metabolic model of Serratia liquefaciens: subsystems with one or two reactions
The model file names no subsystems; reactions are grouped by the subsystem or pathway that their identifiers have in BiGG, VMH, KEGG or MetaCyc, so a group may be only a fragment of its pathway.

glycerol-3-phosphate to cytochrome bo oxidase electron transfer
1. sn glycerol 3 phosphate ubiquinone 8 oxidoreductase, EC 1.1.5.3, 1.1.99.5
   Glycerol-3-phosphate + Ubiquinone-8 → Glycerone-phosphate + Ubiquinol-8  (cytosol_0)
   Genes: Serratia_liquefaciens_S38_bc38__testmultiplegenomes.RAST.CDS.3293 or Serratia_liquefaciens_S38_bc38__testmultiplegenomes.RAST.CDS.2830 or (Serratia_liquefaciens_S38_bc38__testmultiplegenomes.RAST.CDS.2831 and Serratia_liquefaciens_S38_bc38__testmultiplegenomes.RAST.CDS.2832)
2. anaerobic glycerol 3 phosphate dehydrogenase, EC 1.1.5.3, 1.1.99.5
   Glycerol-3-phosphate + 2-Demethylmenaquinone 8 → Glycerone-phosphate + 2-Demethylmenaquinol 8  (cytosol_0)
   Genes: Serratia_liquefaciens_S38_bc38__testmultiplegenomes.RAST.CDS.3293 or (Serratia_liquefaciens_S38_bc38__testmultiplegenomes.RAST.CDS.2831 and Serratia_liquefaciens_S38_bc38__testmultiplegenomes.RAST.CDS.2832)

(aminomethyl)phosphonate degradation
1. diphosphate phosphohydrolase, EC 3.6.1.1
   H2O + PPi → 2 Phosphate + H+  (cytosol_0)
   Genes: Serratia_liquefaciens_S38_bc38__testmultiplegenomes.RAST.CDS.2642

mixed acid fermentation
1. Formate-hydrogen lyase
   Formate + H+ → CO2 + H2  (cytosol_0)
   Genes: Serratia_liquefaciens_S38_bc38__testmultiplegenomes.RAST.CDS.445 or Serratia_liquefaciens_S38_bc38__testmultiplegenomes.RAST.CDS.446 or Serratia_liquefaciens_S38_bc38__testmultiplegenomes.RAST.CDS.448 or Serratia_liquefaciens_S38_bc38__testmultiplegenomes.RAST.CDS.447 or Serratia_liquefaciens_S38_bc38__testmultiplegenomes.RAST.CDS.449 or Serratia_liquefaciens_S38_bc38__testmultiplegenomes.RAST.CDS.444

glycerol degradation I
1. glycerol transport in/out via diffusion reversible
   Glycerol [cytosol_0] ⇌ Glycerol [extracellular_0]
   Genes: Serratia_liquefaciens_S38_bc38__testmultiplegenomes.RAST.CDS.3161

Carbon fixation pathways in prokaryotes
1. propanoyl CoA NADP plus 2 oxidoreductase, EC 1.3.1.-, 1.3.1.84
   NADPH + Acrylyl-CoA ⇌ NADP + Propionyl-CoA  (cytosol_0)
   Genes: Serratia_liquefaciens_S38_bc38__testmultiplegenomes.RAST.CDS.3522
2. Succinate:(acceptor) oxidoreductase, EC 1.3.99.1
   FAD + Succinate + H+ → Fumarate + FADH2  (cytosol_0)
   Genes: Serratia_liquefaciens_S38_bc38__testmultiplegenomes.RAST.CDS.1772 or Serratia_liquefaciens_S38_bc38__testmultiplegenomes.RAST.CDS.1773 or Serratia_liquefaciens_S38_bc38__testmultiplegenomes.RAST.CDS.2690 or Serratia_liquefaciens_S38_bc38__testmultiplegenomes.RAST.CDS.2691

superoxide radicals degradation
1. Superoxide:superoxide oxidoreductase, EC 1.15.1.1
   O2 + H2O2 → 2 H+ + 2 O2-  (cytosol_0)
   Genes: Serratia_liquefaciens_S38_bc38__testmultiplegenomes.RAST.CDS.2950 or Serratia_liquefaciens_S38_bc38__testmultiplegenomes.RAST.CDS.687 or Serratia_liquefaciens_S38_bc38__testmultiplegenomes.RAST.CDS.702

TCA cycle VII (acetate-producers)
1. FAD dependent malate dehydrogenase, EC 1.1.5.4, 1.1.99.16
   L-Malate + Ubiquinone-8 → Oxaloacetate + Ubiquinol-8  (cytosol_0)
   Genes: Serratia_liquefaciens_S38_bc38__testmultiplegenomes.RAST.CDS.1465

ATP biosynthesis
1. F1 ATPase, EC 3.6.3.14, 7.1.2.2
   ADP [cytosol_0] + Phosphate [cytosol_0] + 4 H+ [extracellular_0] ⇌ H2O [cytosol_0] + ATP [cytosol_0] + 3 H+ [cytosol_0]
   Genes: Serratia_liquefaciens_S38_bc38__testmultiplegenomes.RAST.CDS.3037 or Serratia_liquefaciens_S38_bc38__testmultiplegenomes.RAST.CDS.3038 or (Serratia_liquefaciens_S38_bc38__testmultiplegenomes.RAST.CDS.3040 and Serratia_liquefaciens_S38_bc38__testmultiplegenomes.RAST.CDS.3034 and Serratia_liquefaciens_S38_bc38__testmultiplegenomes.RAST.CDS.3035 and Serratia_liquefaciens_S38_bc38__testmultiplegenomes.RAST.CDS.3032 and Serratia_liquefaciens_S38_bc38__testmultiplegenomes.RAST.CDS.3036 and Serratia_liquefaciens_S38_bc38__testmultiplegenomes.RAST.CDS.3033) or Serratia_liquefaciens_S38_bc38__testmultiplegenomes.RAST.CDS.3039

superpathway of methylglyoxal degradation
1. D-lactate dehydrogenase, EC 1.1.-.-, 1.1.2.4, 1.1.5.-
   D-Lactate + Ubiquinone-8 → Pyruvate + Ubiquinol-8  (cytosol_0)
   Genes: Serratia_liquefaciens_S38_bc38__testmultiplegenomes.RAST.CDS.1659 or Serratia_liquefaciens_S38_bc38__testmultiplegenomes.RAST.CDS.276

aerobic respiration I (cytochrome c)
1. dihydronicotinamide adenine dinucleotide coenzyme Q reductase, EC 1.6.5.2, 1.6.5.3, 1.6.5.9
   NADH + H+ + Ubiquinone-8 → NAD + Ubiquinol-8  (cytosol_0)
   Genes: (Serratia_liquefaciens_S38_bc38__testmultiplegenomes.RAST.CDS.1025 or Serratia_liquefaciens_S38_bc38__testmultiplegenomes.RAST.CDS.4343) or Serratia_liquefaciens_S38_bc38__testmultiplegenomes.RAST.CDS.1068 or (Serratia_liquefaciens_S38_bc38__testmultiplegenomes.RAST.CDS.1620 or Serratia_liquefaciens_S38_bc38__testmultiplegenomes.RAST.CDS.1876 or Serratia_liquefaciens_S38_bc38__testmultiplegenomes.RAST.CDS.3937 or Serratia_liquefaciens_S38_bc38__testmultiplegenomes.RAST.CDS.4918 or Serratia_liquefaciens_S38_bc38__testmultiplegenomes.RAST.CDS.3486) or Serratia_liquefaciens_S38_bc38__testmultiplegenomes.RAST.CDS.4957
2. fumarate reductase complex ie FRD involved in anaerobic respiration repressed in aerobic respiration, EC 1.3.5.1, 1.3.99.1
   Succinate + Ubiquinone-8 → Fumarate + Ubiquinol-8  (cytosol_0)
   Genes: Serratia_liquefaciens_S38_bc38__testmultiplegenomes.RAST.CDS.2688 or (Serratia_liquefaciens_S38_bc38__testmultiplegenomes.RAST.CDS.2690 and Serratia_liquefaciens_S38_bc38__testmultiplegenomes.RAST.CDS.1773 and Serratia_liquefaciens_S38_bc38__testmultiplegenomes.RAST.CDS.1772 and Serratia_liquefaciens_S38_bc38__testmultiplegenomes.RAST.CDS.2691) or Serratia_liquefaciens_S38_bc38__testmultiplegenomes.RAST.CDS.1770 or Serratia_liquefaciens_S38_bc38__testmultiplegenomes.RAST.CDS.1771 or Serratia_liquefaciens_S38_bc38__testmultiplegenomes.RAST.CDS.2689

pyruvate to cytochrome bo oxidase electron transfer
1. pyruvic cytochrome b1 dehydrogenase, EC 1.2.2.2, 1.2.5.1
   H2O + Pyruvate + Ubiquinone-8 → CO2 + Acetate + Ubiquinol-8  (cytosol_0)
   Genes: Serratia_liquefaciens_S38_bc38__testmultiplegenomes.RAST.CDS.1329

sedoheptulose bisphosphate bypass
1. ATP:Sedoheptulose 7-phosphate 1-phosphotransferase, EC 2.7.1.11
   ATP + Sedoheptulose7-phosphate → ADP + H+ + Sedoheptulose 1,7-bisphosphate  (cytosol_0)
   Genes: Serratia_liquefaciens_S38_bc38__testmultiplegenomes.RAST.CDS.3151 or Serratia_liquefaciens_S38_bc38__testmultiplegenomes.RAST.CDS.637

pentose phosphate pathway (oxidative branch) I
1. D glucose 6 phosphate NADP plus 1 oxidoreductase, EC 1.1.1.363, 1.1.1.49
   NADP + D-glucose-6-phosphate → NADPH + H+ + 6-phospho-D-glucono-1-5-lactone  (cytosol_0)
   Genes: Serratia_liquefaciens_S38_bc38__testmultiplegenomes.RAST.CDS.87

methanogenesis from H2 and CO2
1. rxn46184_c0, EC 1.2.7.12
   H2O + Formyl-methanofurans + 2 Oxidizedferredoxin ⇌ CO2 + H+ + Methanofurans + 2 Reducedferredoxin  (cytosol_0)
   Genes: Serratia_liquefaciens_S38_bc38__testmultiplegenomes.RAST.CDS.4320 or Serratia_liquefaciens_S38_bc38__testmultiplegenomes.RAST.CDS.3026

Biosynthesis of siderophore group nonribosomal peptides
1. Isochorismate pyruvate-hydrolase, EC 3.3.2.1
   H2O + Isochorismate → Pyruvate + 2,3-Dihydroxy-2,3-dihydrobenzoate  (cytosol_0)
   Genes: Serratia_liquefaciens_S38_bc38__testmultiplegenomes.RAST.CDS.4446 or Serratia_liquefaciens_S38_bc38__testmultiplegenomes.RAST.CDS.4446 or (Serratia_liquefaciens_S38_bc38__testmultiplegenomes.RAST.CDS.4847 or Serratia_liquefaciens_S38_bc38__testmultiplegenomes.RAST.CDS.1617)
2. 2,3-dihydro-2,3-dihydroxybenzoate:NAD+ oxidoreductase, EC 1.3.1.28
   NAD + 2,3-Dihydroxy-2,3-dihydrobenzoate → NADH + H+ + 2,3-Dihydroxybenzoate  (cytosol_0)
   Genes: Serratia_liquefaciens_S38_bc38__testmultiplegenomes.RAST.CDS.4447

S-adenosyl-L-methionine cycle I
1. S ribosylhomocysteine lyase, EC 4.4.1.21
   S-Ribosylhomocysteine → Homocysteine + 4-5-dihydroxy-2-3-pentanedione  (cytosol_0)
   Genes: Serratia_liquefaciens_S38_bc38__testmultiplegenomes.RAST.CDS.2220

superpathway of (Kdo)2-lipid A biosynthesis
1. D arabinose 5 phosphate aldose ketose isomerase, EC 5.3.1.13
   D-Arabinose5-phosphate ⇌ D-Ribulose5-phosphate  (cytosol_0)
   Genes: Serratia_liquefaciens_S38_bc38__testmultiplegenomes.RAST.CDS.4281 or Serratia_liquefaciens_S38_bc38__testmultiplegenomes.RAST.CDS.3573

Lipid A-core biosynthesis (E. coli K-12)
1. heptosyltransferase I (LPS core synthesis), EC 2.4.-.-
   3 H+ + kdo2-lipid a + ADP-L-glycero-D-manno-heptose ⇌ ADP + heptosyl-kdo2-lipidA  (cytosol_0)
   Genes: Serratia_liquefaciens_S38_bc38__testmultiplegenomes.RAST.CDS.3128
2. heptosyltransferase II (LPS core synthesis), EC 2.-.-.-
   ADP-L-glycero-D-manno-heptose + heptosyl-kdo2-lipidA ⇌ ADP + heptosyl-heptosyl-kdo2-lipidA  (cytosol_0)
   Genes: Serratia_liquefaciens_S38_bc38__testmultiplegenomes.RAST.CDS.3125 or Serratia_liquefaciens_S38_bc38__testmultiplegenomes.RAST.CDS.3118 or Serratia_liquefaciens_S38_bc38__testmultiplegenomes.RAST.CDS.3129 or Serratia_liquefaciens_S38_bc38__testmultiplegenomes.RAST.CDS.3124

spermine and spermidine degradation I
1. Spermidine acetyltransferase, EC 2.3.1.57
   Acetyl-CoA + Spermidine → CoA + H+ + N1-Acetylspermidine  (cytosol_0)
   Genes: Serratia_liquefaciens_S38_bc38__testmultiplegenomes.RAST.CDS.4331

sporopollenin precursors biosynthesis
1. lauroyl CoA hydrolase, EC 3.1.2.2
   H2O + Lauroyl-CoA → CoA + H+ + ddca  (cytosol_0)
   Genes: Serratia_liquefaciens_S38_bc38__testmultiplegenomes.RAST.CDS.1971

Cyanoamino acid metabolism
1. (5-Glutamyl)-peptide:amino-acid 5-glutamyltransferase, EC 2.3.2.2
   L-Glutamate + L-3-Cyanoalanine ⇌ H2O + gamma-Glutamyl-beta-cyanoalanine  (cytosol_0)
   Genes: Serratia_liquefaciens_S38_bc38__testmultiplegenomes.RAST.CDS.2031 or Serratia_liquefaciens_S38_bc38__testmultiplegenomes.RAST.CDS.398 or Serratia_liquefaciens_S38_bc38__testmultiplegenomes.RAST.CDS.2158

ketogluconate metabolism
1. 2-dehydro-D-gluconate:NADP+ 2-oxidoreductase, EC 1.1.1.274
   NADP + 2-Dehydro-D-gluconate ⇌ NADPH + H+ + 2,5-diketo-D-gluconate  (cytosol_0)
   Genes: Serratia_liquefaciens_S38_bc38__testmultiplegenomes.RAST.CDS.3761

L-lysine biosynthesis I
1. L Aspartate 4 semialdehyde hydro lyase adding pyruvate and cyclizing, EC 4.2.1.52
   Pyruvate + L-Aspartate4-semialdehyde → 2 H2O + H+ + Dihydrodipicolinate  (cytosol_0)
   Genes: Serratia_liquefaciens_S38_bc38__testmultiplegenomes.RAST.CDS.4353

superpathway of phospholipid biosynthesis I (bacteria)
1. acyl CoA sn glycerol 3 phosphate 1 O acyltransferase, EC 2.3.1.15
   Glycerol-3-phosphate + strcoa → CoA + 1-octadecanoyl-sn-glycerol 3-phosphate  (cytosol_0)
   Genes: Serratia_liquefaciens_S38_bc38__testmultiplegenomes.RAST.CDS.3472

Lipoic acid metabolism
1. ATP:lipoate adenylyltransferase, EC 2.7.7.63
   ATP + Lipoate → PPi + Lipoyl-AMP  (cytosol_0)
   Genes: Serratia_liquefaciens_S38_bc38__testmultiplegenomes.RAST.CDS.738
2. ATP:lipoate adenylyltransferase, EC 2.7.7.63
   ATP + (R)-Lipoic acid → PPi + Lipoyl-AMP  (cytosol_0)
   Genes: Serratia_liquefaciens_S38_bc38__testmultiplegenomes.RAST.CDS.738

2-deoxy-D-glucose 6-phosphate degradation
1. 2-Deoxy-D-glucose 6-phosphate phosphohydrolase, EC 3.1.3.68
   H2O + 2-Deoxy-D-glucose 6-phosphate → Phosphate + H+ + 2-Deoxy-D-glucose  (cytosol_0)
   Genes: Serratia_liquefaciens_S38_bc38__testmultiplegenomes.RAST.CDS.779

Ascorbate and aldarate metabolism
1. L-ascorbate 6-phosphate lactonase, EC 3.1.1.-
   H2O + L-Ascorbate 6-phosphate → 3-keto-L-gulonate-6-phosphate  (cytosol_0)
   Genes: Serratia_liquefaciens_S38_bc38__testmultiplegenomes.RAST.CDS.3298

glucose and glucose-1-phosphate degradation
1. D-Glucose-1-phosphate phosphohydrolase, EC 3.1.3.10
   H2O + Glucose-1-phosphate → Phosphate + D-Glucose  (cytosol_0)
   Genes: Serratia_liquefaciens_S38_bc38__testmultiplegenomes.RAST.CDS.4784 or Serratia_liquefaciens_S38_bc38__testmultiplegenomes.RAST.CDS.3072

Butirosin and neomycin biosynthesis
1. FMNH2:NADP+ oxidoreductase, EC 1.5.1.-, 1.5.1.29, 1.5.1.38
   NADPH + FMN + 2 H+ → NADP + FMNH2  (cytosol_0)
   Genes: Serratia_liquefaciens_S38_bc38__testmultiplegenomes.RAST.CDS.1257

rubber biosynthesis
1. Farnesyl diphosphate Isopentenyl diphosphate farnesyl cistransferase, EC 2.5.1.-
   Isopentenyldiphosphate + Farnesyldiphosphate → PPi + H+ + trans,trans,cis-Geranylgeranyl diphosphate  (cytosol_0)
   Genes: Serratia_liquefaciens_S38_bc38__testmultiplegenomes.RAST.CDS.4073

glycerol degradation V
1. Phosphoenolpyruvate:glycerone phosphotransferase, EC 2.7.1.121
   Phosphoenolpyruvate + Glycerone ⇌ Pyruvate + Glycerone-phosphate  (cytosol_0)
   Genes: Serratia_liquefaciens_S38_bc38__testmultiplegenomes.RAST.CDS.4418 or Serratia_liquefaciens_S38_bc38__testmultiplegenomes.RAST.CDS.3723 or Serratia_liquefaciens_S38_bc38__testmultiplegenomes.RAST.CDS.3723 or Serratia_liquefaciens_S38_bc38__testmultiplegenomes.RAST.CDS.3722 or Serratia_liquefaciens_S38_bc38__testmultiplegenomes.RAST.CDS.3723 or Serratia_liquefaciens_S38_bc38__testmultiplegenomes.RAST.CDS.3721 or Serratia_liquefaciens_S38_bc38__testmultiplegenomes.RAST.CDS.3723

formaldehyde oxidation II (glutathione-dependent)
1. S-(hydroxymethyl)glutathione:NADP+ oxidoreductase, EC 1.1.1.284
   NADP + S-(Hydroxymethyl)glutathione ⇌ NADPH + H+ + S-Formylglutathione  (cytosol_0)
   Genes: Serratia_liquefaciens_S38_bc38__testmultiplegenomes.RAST.CDS.1440

heterolactic fermentation
1. rxn11040, EC 1.1.1.343, 1.1.1.44
   NAD + 6-Phospho-D-gluconate → NADH + CO2 + D-Ribulose5-phosphate  (cytosol_0)
   Genes: Serratia_liquefaciens_S38_bc38__testmultiplegenomes.RAST.CDS.1388

adenosylcobalamin biosynthesis II (aerobic)
1. S-adenosyl-L-methionine:uroporphyrinogen-III C-methyltransferase, EC 2.1.1.107
   S-Adenosyl-L-methionine + UroporphyrinogenIII ⇌ S-Adenosyl-homocysteine + H+ + Precorrin 1  (cytosol_0)
   Genes: Serratia_liquefaciens_S38_bc38__testmultiplegenomes.RAST.CDS.2252 or Serratia_liquefaciens_S38_bc38__testmultiplegenomes.RAST.CDS.3345
2. S-adenosyl-L-methionine:precorrin-1 C-methyltransferase, EC 2.1.1.107
   S-Adenosyl-L-methionine + Precorrin 1 ⇌ S-Adenosyl-homocysteine + Precorrin 2  (cytosol_0)
   Genes: Serratia_liquefaciens_S38_bc38__testmultiplegenomes.RAST.CDS.2252 or Serratia_liquefaciens_S38_bc38__testmultiplegenomes.RAST.CDS.3345

D-Alanine metabolism
1. alanine racemase, EC 5.1.1.1
   L-Alanine ⇌ D-Alanine  (cytosol_0)
   Genes: Serratia_liquefaciens_S38_bc38__testmultiplegenomes.RAST.CDS.111 or Serratia_liquefaciens_S38_bc38__testmultiplegenomes.RAST.CDS.3488
2. D-AlanineD-Alanine ligase (ADP-forming), EC 6.3.2.4
   ATP + 2 D-Alanine → ADP + Phosphate + H+ + Ala-Ala  (cytosol_0)
   Genes: Serratia_liquefaciens_S38_bc38__testmultiplegenomes.RAST.CDS.1655 or Serratia_liquefaciens_S38_bc38__testmultiplegenomes.RAST.CDS.2304

vancomycin resistance I
1. D-Ala-D-Ala dipeptidase, EC 3.4.13.22, 3.4.17.14
   H2O + Ala-Ala ⇌ 2 D-Alanine  (cytosol_0)
   Genes: Serratia_liquefaciens_S38_bc38__testmultiplegenomes.RAST.CDS.543

Biosynthesis of unsaturated fatty acids
1. Stearoyl CoA hydrolase, EC 3.1.2.2
   H2O + strcoa → CoA + H+ + ocdca  (cytosol_0)
   Genes: Serratia_liquefaciens_S38_bc38__testmultiplegenomes.RAST.CDS.1971

ophiobolin F biosynthesis
1. geranylgeranyl diphosphate isopentenyl diphosphate transtransferase, EC 2.5.1.81
   Isopentenyldiphosphate + Geranylgeranyl diphosphate → PPi + H+ + pendp  (cytosol_0)
   Genes: Serratia_liquefaciens_S38_bc38__testmultiplegenomes.RAST.CDS.2630 or Serratia_liquefaciens_S38_bc38__testmultiplegenomes.RAST.CDS.2631

Selenocompound metabolism
1. ATP:selenide, water phosphotransferase, EC 2.7.9.3
   H2O + ATP + Selenide → Phosphate + AMP + 2 H+ + Selenophosphate  (cytosol_0)
   Genes: Serratia_liquefaciens_S38_bc38__testmultiplegenomes.RAST.CDS.143

L-methionine salvage from L-homocysteine
1. S methylmethionine homocysteine transmethylase, EC 2.1.1.10
   Homocysteine + S-Methyl-L-methionine ⇌ 2 L-Methionine + H+  (cytosol_0)
   Genes: Serratia_liquefaciens_S38_bc38__testmultiplegenomes.RAST.CDS.4393

long-chain fatty acid activation
1. acyl coenzyme A ligase, EC 6.2.1.3
   ATP + CoA + ocdca → PPi + AMP + H+ + strcoa  (cytosol_0)
   Genes: Serratia_liquefaciens_S38_bc38__testmultiplegenomes.RAST.CDS.96 or Serratia_liquefaciens_S38_bc38__testmultiplegenomes.RAST.CDS.1888 or Serratia_liquefaciens_S38_bc38__testmultiplegenomes.RAST.CDS.2320 or Serratia_liquefaciens_S38_bc38__testmultiplegenomes.RAST.CDS.409
2. acyl coenzyme A ligase, EC 6.2.1.3
   ATP + CoA + Myristic acid → PPi + AMP + H+ + Myristoyl-CoA  (cytosol_0)
   Genes: Serratia_liquefaciens_S38_bc38__testmultiplegenomes.RAST.CDS.1888 or Serratia_liquefaciens_S38_bc38__testmultiplegenomes.RAST.CDS.96 or Serratia_liquefaciens_S38_bc38__testmultiplegenomes.RAST.CDS.409 or Serratia_liquefaciens_S38_bc38__testmultiplegenomes.RAST.CDS.2320

Caprolactam degradation
1. epsilon-Caprolactone lactonohydrolase, EC 3.1.1.-, 3.1.1.17
   H2O + 2-Oxepanone ⇌ H+ + 6-Hydroxyhexanoate  (cytosol_0)
   Genes: Serratia_liquefaciens_S38_bc38__testmultiplegenomes.RAST.CDS.3916

Styrene degradation
1. AMID5, EC 3.5.1.4
   H2O + Acrylamide → NH3 + Acrylate  (cytosol_0)
   Genes: Serratia_liquefaciens_S38_bc38__testmultiplegenomes.RAST.CDS.929 or Serratia_liquefaciens_S38_bc38__testmultiplegenomes.RAST.CDS.2147

L-ascorbate degradation I (bacterial, anaerobic)
1. L-ascorbate transport via PEP:Pyr PTS (periplasm)
   L-Ascorbate [extracellular_0] + Phosphoenolpyruvate [cytosol_0] ⇌ Pyruvate [cytosol_0] + L-Ascorbate 6-phosphate [cytosol_0]
   Genes: Serratia_liquefaciens_S38_bc38__testmultiplegenomes.RAST.CDS.3299 or (Serratia_liquefaciens_S38_bc38__testmultiplegenomes.RAST.CDS.3300 or Serratia_liquefaciens_S38_bc38__testmultiplegenomes.RAST.CDS.3301) or Serratia_liquefaciens_S38_bc38__testmultiplegenomes.RAST.CDS.3302

trehalose biosynthesis I
1. UDPglucose:D-glucose-6-phosphate 1-alpha-D-glucosyltransferase, EC 2.4.1.15
   UDP-glucose + D-glucose-6-phosphate ⇌ UDP + Trehalose 6-phosphate  (cytosol_0)
   Genes: Serratia_liquefaciens_S38_bc38__testmultiplegenomes.RAST.CDS.2480

superpathway of histidine, purine, and pyrimidine biosynthesis
1. S dihydroorotate quinone oxidoreductase, EC 1.3.3.1, 1.3.5.2
   S-Dihydroorotate + Ubiquinone-8 → Orotate + Ubiquinol-8  (cytosol_0)
   Genes: Serratia_liquefaciens_S38_bc38__testmultiplegenomes.RAST.CDS.1256

9-decynoate biosynthesis
1. acyl-[acyl-carrier-protein] synthetase  (n-C10:0), EC 6.2.1.20
   ATP + Decanoate + ACP → PPi + AMP + H+ + Decanoyl-ACP  (cytosol_0)
   Genes: Serratia_liquefaciens_S38_bc38__testmultiplegenomes.RAST.CDS.4022 or (Serratia_liquefaciens_S38_bc38__testmultiplegenomes.RAST.CDS.1049 or Serratia_liquefaciens_S38_bc38__testmultiplegenomes.RAST.CDS.2196 or Serratia_liquefaciens_S38_bc38__testmultiplegenomes.RAST.CDS.2197 or Serratia_liquefaciens_S38_bc38__testmultiplegenomes.RAST.CDS.4862) or Serratia_liquefaciens_S38_bc38__testmultiplegenomes.RAST.CDS.4022

muropeptide degradation
1. L-alanyl-gamma-glutamate epimerase, EC 5.1.1.-, 5.1.1.20
   L-alanine-D-glutamate ⇌ L-alanine-L-glutamate  (cytosol_0)
   Genes: Serratia_liquefaciens_S38_bc38__testmultiplegenomes.RAST.CDS.254

pyruvate fermentation to ethanol II
1. pyruvate carboxy lyase acetaldehyde forming, EC 4.1.1.1
   Pyruvate + H+ → CO2 + Acetaldehyde  (cytosol_0)
   Genes: Serratia_liquefaciens_S38_bc38__testmultiplegenomes.RAST.CDS.4456 or Serratia_liquefaciens_S38_bc38__testmultiplegenomes.RAST.CDS.2095

superpathway of purine nucleotides de novo biosynthesis II
1. glycinamide ribonucleotide transformylase, EC 2.1.2.-
   ATP + Formate + GAR → ADP + Phosphate + H+ + N-Formyl-GAR  (cytosol_0)
   Genes: Serratia_liquefaciens_S38_bc38__testmultiplegenomes.RAST.CDS.46

aminopropanol phosphate biosynthesis II
1. L-2-amino-3-oxobutanoate decarboxylation (spontaneous)
   H+ + L-2-Amino-acetoacetate → CO2 + Aminoacetone  (cytosol_0)
   Genes: Serratia_liquefaciens_S38_bc38__testmultiplegenomes.RAST.CDS.604

Sphingolipid metabolism
1. Palmitoyl-CoA:L-serine C-palmitoyltransferase (decarboxylating), EC 2.3.1.50
   L-Serine + H+ + Palmitoyl-CoA → CoA + CO2 + 3-Dehydrosphinganine  (cytosol_0)
   Genes: Serratia_liquefaciens_S38_bc38__testmultiplegenomes.RAST.CDS.4861

thiamine diphosphate biosynthesis I (E. coli)
1. thiamin phosphate synthase, EC 2.5.1.3
   2 H+ + 4-Amino-2-methyl-5-diphosphomethylpyrimidine + (2R,5Z)-4-methyl-5-[2-(phosphonatooxy)ethylidene]-2,5-dihydro-1,3-thiazole-2-carboxylate → CO2 + PPi + Thiamine phosphate  (cytosol_0)
   Genes: Serratia_liquefaciens_S38_bc38__testmultiplegenomes.RAST.CDS.2736

base-degraded thiamine salvage
1. 4-amino-5-aminomethyl-2-methylpyrimidine aminohydrolase, EC 3.5.99.2
   H2O + H+ + (4-amino-2-methylpyrimidin-5-yl)methanaminium ⇌ NH3 + Toxopyrimidine  (cytosol_0)
   Genes: Serratia_liquefaciens_S38_bc38__testmultiplegenomes.RAST.CDS.4829

thiazole biosynthesis II (aerobic bacteria)
1. ATP:[ThiS] adenylyltransferase, EC 2.7.7.73, 2.7.7.M15
   PPi + Adenylated-ThiS-Proteins → ATP + C-terminal Gly-Gly residue  (cytosol_0)
   Genes: Serratia_liquefaciens_S38_bc38__testmultiplegenomes.RAST.CDS.2737
2. thiazole synthase, EC 2.8.1.10
   2 H2O + H+ + (2R,5Z)-4-methyl-5-[2-(phosphonatooxy)ethylidene]-2,5-dihydro-1,3-thiazole-2-carboxylate + C-terminal Gly-Gly residue → 1-deoxy-D-xylulose5-phosphate + Iminoglycine + C-terminal Gly-NH-CH(2)-C(O)SH residue  (cytosol_0)
   Genes: Serratia_liquefaciens_S38_bc38__testmultiplegenomes.RAST.CDS.2739

bis(guanylyl molybdenum cofactor) biosynthesis
1. rxn41683_c0
   H+ + Molybdopterin + Mo-molybdopterin ⇌ H2O + bis(molybdenum cofactor)  (cytosol_0)
   Genes: Serratia_liquefaciens_S38_bc38__testmultiplegenomes.RAST.CDS.3058
2. rxn44539_c0, EC 2.7.7.77
   2 GTP + bis(molybdenum cofactor) ⇌ 2 PPi + bis(guanylyl molybdopterin) cofactor  (cytosol_0)
   Genes: Serratia_liquefaciens_S38_bc38__testmultiplegenomes.RAST.CDS.3058

L-lysine degradation VII
1. RXN-8243
   H2O2 + 2-Oxo-6-aminocaproate → H2O + CO2 + 5-Aminopentanoate  (cytosol_0)
   Genes: unknown gene

cytidylyl molybdenum cofactor biosynthesis
1. molybdenum cofactor cytidylyltransferase, EC 2.7.7.76
   CTP + Mo-molybdopterin ⇌ PPi + MCD  (cytosol_0)
   Genes: Serratia_liquefaciens_S38_bc38__testmultiplegenomes.RAST.CDS.3830

prenylated FMNH2 biosynthesis
1. rxn46694_c0, EC 2.5.1.129
   FMNH2 + DMAP ⇌ Phosphate + 3,3,4,5-tetramethyl-7-[(2S,3S,4R)-2,3,4-trihydroxy-5-(phosphonatooxy)pentyl]-2,3-dihydro-1H,7H-naphtho[1,8-fg]pteridine-9,11(8H,10H)-dione  (cytosol_0)
   Genes: Serratia_liquefaciens_S38_bc38__testmultiplegenomes.RAST.CDS.4543

biotin biosynthesis II
1. L-lysine:8-amino-7-oxononanoate aminotransferase, EC 2.6.1.105
   L-Lysine + 8-Amino-7-oxononanoate ⇌ 7-8-Diaminononanoate + Allysine  (cytosol_0)
   Genes: Serratia_liquefaciens_S38_bc38__testmultiplegenomes.RAST.CDS.1723

thiazole biosynthesis I (facultative anaerobic bacteria)
1. rxn42709_c0, EC 4.1.99.19
   NADPH + S-Adenosyl-L-methionine + L-Tyrosine ⇌ NADP + L-Methionine + p-Cresol + 5'-Deoxyadenosine + Iminoglycine  (cytosol_0)
   Genes: Serratia_liquefaciens_S38_bc38__testmultiplegenomes.RAST.CDS.2740

guanylyl molybdenum cofactor biosynthesis
1. MobA, EC 2.7.7.77
   GTP + Mo-molybdopterin ⇌ PPi + MGD  (cytosol_0)
   Genes: Serratia_liquefaciens_S38_bc38__testmultiplegenomes.RAST.CDS.3058

L-lysine degradation V
1. rxn42530_c0
   H2O + O2 + D-Lysine ⇌ NH3 + H2O2 + 2-Oxo-6-aminocaproate  (cytosol_0)
   Genes: Serratia_liquefaciens_S38_bc38__testmultiplegenomes.RAST.CDS.1124

pyruvate fermentation to acetate and lactate I
1. pyruvate:NAD+ 2-oxidoreductase (CoA-acetylating), EC 1.2.1.-, 1.2.1.M10, 1.2.4.1
   NAD + CoA + Pyruvate → NADH + CO2 + Acetyl-CoA  (cytosol_0)
   Genes: (Serratia_liquefaciens_S38_bc38__testmultiplegenomes.RAST.CDS.3183 or Serratia_liquefaciens_S38_bc38__testmultiplegenomes.RAST.CDS.3838) or Serratia_liquefaciens_S38_bc38__testmultiplegenomes.RAST.CDS.3836 or Serratia_liquefaciens_S38_bc38__testmultiplegenomes.RAST.CDS.3838 or Serratia_liquefaciens_S38_bc38__testmultiplegenomes.RAST.CDS.3837

arsenic detoxification (yeast)
1. arsenite:proton antiport
   H+ [extracellular_0] + Arsenite [cytosol_0] ⇌ H+ [cytosol_0] + Arsenite [extracellular_0]
   Genes: Serratia_liquefaciens_S38_bc38__testmultiplegenomes.RAST.CDS.4939

methylerythritol phosphate pathway I
1. rxn43581_c0, EC 1.17.7.3
   H2O + 1-Hydroxy-2-methyl-2-butenyl 4-diphosphate + Oxidized-flavodoxins ⇌ 2 H+ + 2-C-methyl-D-erythritol2-4-cyclodiphosphate + Reduced-flavodoxins  (cytosol_0)
   Genes: Serratia_liquefaciens_S38_bc38__testmultiplegenomes.RAST.CDS.4239

4-hydroxyphenylacetate degradation
1. 4 HPA 3-hydroxylase, EC 1.14.14.9
   O2 + 4-Hydroxyphenylacetate + FADH2 → H2O + FAD + Homoprotocatechuate  (cytosol_0)
   Genes: Serratia_liquefaciens_S38_bc38__testmultiplegenomes.RAST.CDS.2436

lipoate biosynthesis and incorporation III (Bacillus)
1. octanoyl:GcvH transferase, EC 2.3.1.181
   Octanoyl-ACP + Gcv-H ⇌ H+ + ACP + N(6)-octanoyl-L-lysine residue  (cytosol_0)
   Genes: Serratia_liquefaciens_S38_bc38__testmultiplegenomes.RAST.CDS.1839

pyoverdine I biosynthesis
1. rxn42682_c0, EC 1.14.13.195
   NADPH + O2 + Ornithine ⇌ H2O + NADP + (2S)-2-azaniumyl-5-(hydroxyamino)pentanoate  (cytosol_0)
   Genes: Serratia_liquefaciens_S38_bc38__testmultiplegenomes.RAST.CDS.3015 or Serratia_liquefaciens_S38_bc38__testmultiplegenomes.RAST.CDS.2169 or Serratia_liquefaciens_S38_bc38__testmultiplegenomes.RAST.CDS.376

glycogen degradation I
1. maltodextrin phosphorylase, EC 2.4.1.1
   Phosphate + Maltotetraose → Glucose-1-phosphate + Amylotriose  (cytosol_0)
   Genes: Serratia_liquefaciens_S38_bc38__testmultiplegenomes.RAST.CDS.3292 or Serratia_liquefaciens_S38_bc38__testmultiplegenomes.RAST.CDS.3308

iron reduction and absorption
1. Fe2 plus NAD plus oxidoreductase, EC 1.16.1.7
   H+ + 2 Fe2+ + NAD ⇌ NADH + 2 fe3  (cytosol_0)
   Genes: unknown gene